One subsystem of iML1515_NMN_GAPN_anaerobic (SystemsBioinformatics/CatProductsAnalysis), a genome-scale metabolic model of Escherichia coli str. K-12 substr. MG1655: 14 reactions and 2 genes.
The model file names no subsystems; reactions are grouped by the subsystem or pathway that their identifiers have in BiGG, VMH, KEGG or MetaCyc, so a group may be only a fragment of its pathway.

1. DsbA protein reoxidation reaction (aerobic)
   Periplasmic protein disulfide isomerase I (reduced) [periplasm] + Ubiquinone-8 [cytosol] -> Periplasmic protein disulfide isomerase I (oxidized) [periplasm] + Ubiquinol-8 [cytosol]
   Genes: dsbB [b1185] and dsbA [b3860]

2. DsbA protein reoxidation reaction (anaerobic)
   Periplasmic protein disulfide isomerase I (reduced) [periplasm] + Menaquinone 8 [cytosol] -> Periplasmic protein disulfide isomerase I (oxidized) [periplasm] + Menaquinol 8 [cytosol]
   Genes: dsbB [b1185] and dsbA [b3860]

3. Lipid synthesis pseudoreaction
   0.063814 Phosphatidylethanolamine (dihexadecanoyl, n-C16:0) [periplasm] + 0.075214 Phosphatidylethanolamine (dihexadec-9enoyl, n-C16:1) [periplasm] + 0.3 ATP [cytosol] + 0.3 H2O [cytosol] -> Lipid macromolecule [cytosol] + 0.3 ADP [cytosol] + 0.3 Phosphate [cytosol] + 0.3 H+ [cytosol]

4. Transport of lipid pseudoreaction
   Lipid macromolecule [cytosol] -> Lipid macromolecule extracellular [extracellular space] Closed in the default model.

5. Lipopolysaccharide macromolecule pseudoreaction
   0.019456 KDO(2)-lipid IV(A) [extracellular space] -> Lipopolysaccharide macromolecule [cytosol]

6. Transport of lps pseudoreaction
   Lipopolysaccharide macromolecule [cytosol] -> Lipopolysaccharide macromolecule extracellular [extracellular space] Closed in the default model.

7. Murein synthesis pseudoreaction
   0.013894 Two disacharide linked murein units, pentapeptide crosslinked tetrapeptide (A2pm->D-ala) (middle of chain) [periplasm] + 0.2 ATP [cytosol] + 0.2 H2O [cytosol] -> Murein macromolecule [cytosol] + 0.2 ADP [cytosol] + 0.2 Phosphate [cytosol] + 0.2 H+ [cytosol]

8. Transport of murein pseudoreaction
   Murein macromolecule [cytosol] -> Murein macromolecule extracellular [extracellular space] Closed in the default model.

9. Transport of protein pseudoreaction
   Protein macromolecule [cytosol] -> Protein macromolecule extracellular [extracellular space] Closed in the default model.

10. Transport of DNA pseudoreaction
   DNA macromolecule [cytosol] -> DNA macromolecule extracellular [extracellular space] Closed in the default model.

11. Transport of RNA pseudoreaction
   RNA macromolecule [cytosol] -> RNA macromolecule extracellular [extracellular space] Closed in the default model.

12. Transport of lumped cofactor pseudoreaction
   lumped cofactor metabolite [cytosol] -> Lumped cofactor extracellular [extracellular space] Closed in the default model.

13. Transport of lumped ions pseudoreaction
   lumped ion for biomass [cytosol] -> Lumped ions extracellular [extracellular space] Closed in the default model.

14. Biomass transport pseudoreaction
   Lumped biomass [cytosol] -> Lumped biomass extracellular [extracellular space]

Genes: dsbB, dsbA

Subsystem: Transport